Cardiolipin Biosynthesis CL(10:0/17:0/17:0/21:0) (SMP0178386)

Organism: Homo sapiens
Category: Metabolite Pathway / Metabolic

Summary:
Cardiolipin (CL) is an important component of the inner mitochondrial membrane where it constitutes about 20% of the total lipid composition. It is essential for the optimal function of numerous enzymes that are involved in mitochondrial energy metabolism (Wikipedia). Cardiolipin biosynthesis occurs mainly in the mitochondria, but there also exists an alternative synthesis route for CDP-diacylglycerol that takes place in the endoplasmic reticulum. This second route may supplement this pathway. All membrane-localized enzymes are coloured dark green in the image. First, dihydroxyacetone phosphate (or glycerone phosphate) from glycolysis is used by the cytosolic enzyme glycerol-3-phosphate dehydrogenase [NAD(+)] to synthesize sn-glycerol 3-phosphate. Second, the mitochondrial outer membrane enzyme glycerol-3-phosphate acyltransferase esterifies an acyl-group to the sn-1 position of sn-glycerol 3-phosphate to form 1-acyl-sn-glycerol 3-phosphate (lysophosphatidic acid or LPA). Third, the enzyme 1-acyl-sn-glycerol-3-phosphate acyltransferase converts LPA into phosphatidic acid (PA or 1,2-diacyl-sn-glycerol 3-phosphate) by esterifying an acyl-group to the sn-2 position of the glycerol backbone. PA is then transferred to the inner mitochondrial membrane to continue cardiolipin synthesis. Fourth, magnesium-dependent phosphatidate cytidylyltransferase catalyzes the conversion of PA into CDP-diacylglycerol. Fifth, CDP-diacylglycerol--glycerol-3-phosphate 3-phosphatidyltransferase synthesizes phosphatidylglycerophosphate (PGP). Sixth, phosphatidylglycerophosphatase and protein-tyrosine phosphatase dephosphorylates PGP to form phosphatidylglycerol (PG). Last, cardiolipin synthase catalyzes the synthesis of cardiolipin by transferring a phosphatidyl group from a second CDP-diacylglycerol to PG. It requires a divalent metal cation cofactor.

References:
PMID 16678169, PMID 21173190, PMID 22409430, PMID 18238778, PMID 16460752, PMID 24549054, PMID 7772607, PMID 14702039, PMID 17974005